Cysteine Metabolism in an organism or community that the file does not name
Subsystem of CS_La_W_Cu_mxalafor_bd_faeii_unbd (mkulyashov/20ZR_CS_GSM_model_mSystems), a genome-scale metabolic model of an organism or community that the file does not name. It holds 6 reactions and 10 genes.
The model file names no subsystems; reactions are grouped by the subsystem or pathway that their identifiers have in BiGG, VMH, KEGG or MetaCyc, so a group may be only a fragment of its pathway.

reaction | equation | compartment | EC | gene rule | PMID
adenylyl-sulfate kinase | ATP + adenosine 5'-phosphosulfate => H+ + ADP + phosphoadenosine-5'-phosphosulfate | cytosol | 2.7.1.25 | MEALZ_2757 or MEALZ_2866 | -
phosphoadenylyl-sulfate reductase (thioredoxin) | phosphoadenosine-5'-phosphosulfate + a reduced thioredoxin => 2 H+ + sulfite + an oxidized thioredoxin + adenosine 3',5'-bisphosphate | cytosol | 1.8.4.8 | MEALZ_2786 or (MEALZ_3806 and MEALZ_3288) | -
3',5'-bisphosphate nucleotidase | H2O + adenosine 3',5'-bisphosphate => phosphate + AMP | cytosol | 3.1.3.7, 3.1.3.97 | MEALZ_0947 | -
sulfite reductase  nadph | 5 H+ + 3 NADPH + sulfite => 3 H2O + 3 NADP+ + hydrogen sulfide | cytosol | 1.8.1.2 | (MEALZ_2969 and MEALZ_3806) or MEALZ_3288 | -
cysteine synthase | hydrogen sulfide + O-acetyl-L-serine => H+ + acetate + L-cysteine | cytosol | 2.5.1.47, 2.5.1.65 | MEALZ_2249 or MEALZ_2402 | -
serine acetyltransferase | acetyl-CoA + L-serine => CoA + O-acetyl-L-serine | cytosol | 2.3.1.30 | MEALZ_2771 | -